One subsystem of AGORA 1.03 Porphyromonas asaccharolytica DSM 20707, a genome-scale metabolic model of Porphyromonas asaccharolytica DSM 20707: 8 reactions and 6 genes.

1. glycogen phosphorylase
   Glycogen + hydrogenphosphate -> D-Glucose 1-phosphate  (cytosol)
   Genes: g.3543.peg.1189

2. 3 phospho D glyceroyl phosphate alpha D glucose 1 phosphate 6 phosphotransferase
   3-Phospho-D-glyceroyl phosphate + D-Glucose 1-phosphate <-> 3-Phospho-D-glycerate + Alpha-D-Glucose 1,6-bisphosphate  (cytosol)
   Genes: g.3543.peg.472

3. maltose trehalose isomerase, EC 5.4.99.16
   Trehalose <-> Maltose  (cytosol)
   Genes: g.3543.peg.1034 or g.3543.peg.1456

4. Amylomaltase (maltotriose), EC 2.4.1.25
   Maltose + maltotriose -> D-glucose + Maltotetraose  (cytosol)
   Genes: g.3543.peg.1216

5. Amylomaltase (maltotetraose), EC 2.4.1.25
   Maltose + Maltotetraose -> D-glucose + maltopentaose  (cytosol)
   Genes: g.3543.peg.1216

6. Amylomaltase (maltopentaose), EC 2.4.1.25
   Maltose + maltopentaose -> D-glucose + Maltohexaose  (cytosol)
   Genes: g.3543.peg.1216

7. Amylomaltase (maltohexaose), EC 2.4.1.25
   Maltose + Maltohexaose -> D-glucose + maltoheptaose  (cytosol)
   Genes: g.3543.peg.1216

8. maltose O-acetyltransferase, EC 2.3.1.79
   Acetyl-CoA + Maltose <-> Acetyl-maltose + Coenzyme A  (cytosol)
   Genes: g.3543.peg.515

Genes: g.3543.peg.1216, g.3543.peg.472, g.3543.peg.1189, g.3543.peg.515, g.3543.peg.1034, g.3543.peg.1456

Subsystem: Starch and sucrose metabolism